# Biosynthesis of various alkaloids - Pseudomonas sp. MRSN12121
KEGG pathway psem00996
Organism: Pseudomonas sp. MRSN12121 (Prokaryotes > Bacteria > other Gammaproteobacteria > Pseudomonas)
Genes are placed on KEGG's reference pathway by orthology. The organism may not use every step.
Class: Metabolism > Biosynthesis of other secondary metabolites

Reactions:
* Feruloyl-CoA => 4-Hydroxy-3-methoxyphenyl-beta-hydroxypropanoyl-CoA. Feruloyl-CoA + H2O <=> 4-Hydroxy-3-methoxyphenyl-beta-hydroxypropanoyl-CoA (R05772, EC 4.1.2.61). Catalysed by feruloyl-CoA hydratase/lyase: TO66_18490.
* 4-Hydroxy-3-methoxyphenyl-beta-hydroxypropanoyl-CoA <=> 4-Hydroxy-3-methoxy-benzaldehyde + Acetyl-CoA (R05773, EC 4.1.2.61). Catalysed by feruloyl-CoA hydratase/lyase: TO66_18490.
